# Pantothenate and CoA biosynthesis - Mycoplasma leachii 99/014/6
KEGG pathway mlh00770
Organism: Mycoplasma leachii 99/014/6 (Prokaryotes > Bacteria > Mycoplasmatota > Mycoplasma)
Projected from a reference pathway through KEGG orthologs, so not all of it need apply to this organism.
Class: Metabolism > Metabolism of cofactors and vitamins

Reactions
- Pantetheine 4'-phosphate <=> Dephospho-CoA. ATP + Pantetheine 4'-phosphate <=> Diphosphate + Dephospho-CoA (R03035, EC 2.7.7.3). Catalysed by pantetheine-phosphate adenylyltransferase: coaD (MLEA_004850).
- Dephospho-CoA => CoA. ATP + Dephospho-CoA <=> ADP + CoA (R00130, EC 2.7.1.24). Catalysed by dephospho-CoA kinase: coaE (MLEA_000630).
- CoA + Apo-[acyl-carrier protein] => Acyl-carrier protein + Adenosine 3',5'-bisphosphate. CoA + Apo-[acyl-carrier protein] <=> Adenosine 3',5'-bisphosphate + Acyl-carrier protein (R01625, EC 2.7.8.7). Catalysed by holo-[acyl-carrier protein] synthase: acpS (MLEA_002140).
